One subsystem of filtered-Reactions.tbl (DriesClose/Validation-PaRMMoSaHN), a genome-scale metabolic model of an organism or community that the file does not name: 16 reactions and 5 genes.

reaction | equation | compartment | EC | gene rule | PMID
D-fructose-1,6-bisphosphate D-glyceraldehyde-3-phosphate-lyase (glycerone-phosphate-forming) | D-fructose-1,6-bisphosphate ⇌ Glycerone-phosphate + Glyceraldehyde3-phosphate | cytosol | 4.1.2.13, 4.1.2.7 | NOEMGP_08645 | -
D-glyceraldehyde-3-phosphate aldose-ketose-isomerase | Glyceraldehyde3-phosphate ⇌ Glycerone-phosphate | cytosol | 5.3.1.1 | NOEMGP_21560 | -
Sedoheptulose 1,7-bisphosphate D-glyceraldehyde-3-phosphate-lyase | Sedoheptulose 1,7-bisphosphate ⇌ Glycerone-phosphate + D-Erythrose4-phosphate | cytosol | 4.1.2.13, 4.1.2.7 | NOEMGP_08645 | -
D-Fructose 1-phosphate D-glyceraldehyde-3-phosphate-lyase | D-fructose-1-phosphate ⇌ Glycerone-phosphate + D-Glyceraldehyde | cytosol | 4.1.2.13, 4.1.2.7 | NOEMGP_08645 | -
beta-D-fructose-1,6-bisphosphate D-glyceraldehyde-3-phosphate-lyase (glycerone-phosphate-forming) | 1,6-di-O-phosphonato-beta-D-fructofuranose ⇌ Glycerone-phosphate + Glyceraldehyde3-phosphate | cytosol | 4.1.2.13, 4.1.2.7 | NOEMGP_08645 | -
D-Fructose 6-phosphate:D-glyceraldehyde-3-phosphate glycolaldehyde transferase | D-fructose-6-phosphate + Glyceraldehyde3-phosphate ⇌ D-Xylulose5-phosphate + D-Erythrose4-phosphate | cytosol | 2.2.1.1 | NOEMGP_13215 | -
Sedoheptulose-7-phosphate:D-glyceraldehyde-3-phosphate glycolaldehyde transferase | Glyceraldehyde3-phosphate + Sedoheptulose7-phosphate ⇌ ribose-5-phosphate + D-Xylulose5-phosphate | cytosol | 2.2.1.1 | NOEMGP_13215 | -
sedoheptulose-7-phosphate:D-glyceraldehyde-3-phosphate glycolaldehydetransferase | ribose-5-phosphate + Aminofructose 6-phosphate ⇌ Sedoheptulose7-phosphate + Iminoerythrose 4-phosphate | cytosol | 2.2.1.1 | NOEMGP_13215 | -
D-Sedoheptulose-7-phosphate:thiamin diphosphate glycolaldehydetransferase | TPP + Sedoheptulose7-phosphate ⇌ ribose-5-phosphate + 2-(1,2-Dihydroxyethyl)-TPP | cytosol | 2.2.1.1 | NOEMGP_13215 | -
D-xylulose-5-phosphate:thiamin diphosphate glycolaldehydetransferase | TPP + D-Xylulose5-phosphate ⇌ Glyceraldehyde3-phosphate + 2-(1,2-Dihydroxyethyl)-TPP | cytosol | 2.2.1.1 | NOEMGP_13215 | -
Sedoheptulose-7-phosphate:D-glyceraldehyde-3-phosphate glycolaldehyde transferase | Glyceraldehyde3-phosphate + Sedoheptulose7-phosphate ⇌ D-Xylulose5-phosphate + alpha-D-Ribose 5-phosphate | cytosol | 2.2.1.1 | NOEMGP_13215 | -
beta-D-Fructose 6-phosphate:D-glyceraldehyde-3-phosphate glycolaldehyde transferase | Glyceraldehyde3-phosphate + 6-O-phosphonato-beta-D-fructofuranose ⇌ D-Xylulose5-phosphate + D-Erythrose4-phosphate | cytosol | 2.2.1.1 | NOEMGP_13215 | -
sedoheptulose-7-phosphate:D-glyceraldehyde-3-phosphate glycolaldehydetransferase | Aminofructose 6-phosphate + alpha-D-Ribose 5-phosphate ⇌ Sedoheptulose7-phosphate + Iminoerythrose 4-phosphate | cytosol | 2.2.1.1 | NOEMGP_13215 | -
D-Sedoheptulose-7-phosphate:thiamin diphosphate glycolaldehydetransferase | TPP + Sedoheptulose7-phosphate ⇌ 2-(1,2-Dihydroxyethyl)-TPP + alpha-D-Ribose 5-phosphate | cytosol | 2.2.1.1 | NOEMGP_13215 | -
ATP:3-phospho-D-glycerate 1-phosphotransferase | ATP + 3-Phosphoglycerate ⇌ ADP + 1,3-Bisphospho-D-glycerate | cytosol | 2.7.2.3 | NOEMGP_21555 | -
D-Glyceraldehyde-3-phosphate:NADP+ oxidoreductase(phosphorylating) | H+ + NADPH + 1,3-Bisphospho-D-glycerate → Phosphate + NADP + Glyceraldehyde3-phosphate | cytosol | 1.2.1.13 | NOEMGP_21550 | -

Subsystem: Calvin-Benson-Bassham cycle